One subsystem of SRR9222231.asm1 (Gibbons-Lab/2021_microbiome_course_data), a genome-scale metabolic model of an organism or community that the file does not name: 11 reactions and 12 genes.
The model file names no subsystems; reactions are grouped by the subsystem or pathway that their identifiers have in BiGG, VMH, KEGG or MetaCyc, so a group may be only a fragment of its pathway.

1. Alanine glyoxylate aminotransferase  irreversible, EC 2.6.1.44
   L-Alanine + Glyoxylate <-> Glycine + Pyruvate  (cytosol)
   Genes: k79_93_2

2. Glycine hydroxymethyltransferase, reversible, EC 2.1.2.1
   L-Serine + 5,6,7,8-Tetrahydrofolate <-> Glycine + H2O + 5,10-Methylenetetrahydrofolate  (cytosol)
   Genes: k79_62_13

3. (S)-alpha-hydroxyglutarate dehydrogenase, EC 1.1.1.272, 1.1.1.399
   (S)-2-Hydroxyglutarate + NAD+ <-> 2-Oxoglutarate + H+ + NADH  (cytosol)

4. Glycerate kinase, EC 2.7.1.165, 2.7.1.31
   ATP + (R)-Glycerate -> D-Glycerate 2-phosphate + ADP + H+  (cytosol)
   Genes: k79_83_55

5. Phosphoglycerate dehydrogenase, EC 1.1.1.95
   3-Phospho-D-glycerate + NAD+ -> 3-Phosphohydroxypyruvate + H+ + NADH  (cytosol)
   Genes: k79_53_10

6. Phosphoserine transaminase, EC 2.6.1.52
   3-Phosphohydroxypyruvate + L-Glutamate -> 2-Oxoglutarate + O-Phospho-L-serine  (cytosol)
   Genes: k79_93_2

7. Phosphoserine phosphatase (L-serine), EC 3.1.3.3
   H2O + O-Phospho-L-serine -> Phosphate + L-Serine  (cytosol)
   Genes: k79_102_106 or k79_31_7 or k79_93_37 or k79_94_3

8. L-serine deaminase, EC 4.3.1.15, 4.3.1.17, 4.3.1.19
   L-Serine -> Ammonium + Pyruvate  (cytosol)
   Genes: k79_102_15 or k79_119_41

9. Sarcosine oxidase, EC 1.5.3.1
   H2O + O2 + Sarcosine -> Formaldehyde + Glycine + Hydrogen peroxide  (cytosol)
   Genes: k79_110_15

10. D-serine deaminase, EC 4.3.1.18
   D-Serine -> Ammonium + Pyruvate  (cytosol)
   Genes: k79_119_41

11. L-threonine dehydrogenase, EC 1.1.1.103
   NAD+ + L-Threonine -> L-2-Amino-3-oxobutanoate + H+ + NADH  (cytosol)
   Genes: k79_31_35

Genes: k79_93_2, k79_62_13, k79_83_55, k79_53_10, k79_102_106, k79_31_7, k79_93_37, k79_94_3, k79_110_15, k79_119_41, k79_102_15, k79_31_35

Subsystem: Glycine and Serine Metabolism